Cardiolipin Biosynthesis CL(16:0/18:0/18:2(9Z,12Z)/18:2(9Z,12Z)) (SMP0083586, PW084604)

Organism: Caenorhabditis elegans
Category: Metabolic

Description
Cardiolipin (CL) is an important component of the inner mitochondrial membrane where it constitutes about 20% of the total lipid composition. It is essential for the optimal function of numerous enzymes that are involved in mitochondrial energy metabolism (Wikipedia). Cardiolipin biosynthesis occurs mainly in the mitochondria, but there also exists an alternative synthesis route for CDP-diacylglycerol that takes place in the endoplasmic reticulum. This second route may supplement this pathway. All membrane-localized enzymes are coloured dark green in the image. First, dihydroxyacetone phosphate (or glycerone phosphate) from glycolysis is used by the cytosolic enzyme glycerol-3-phosphate dehydrogenase [NAD(+)] to synthesize sn-glycerol 3-phosphate. Second, the mitochondrial outer membrane enzyme glycerol-3-phosphate acyltransferase esterifies an acyl-group to the sn-1 position of sn-glycerol 3-phosphate to form 1-acyl-sn-glycerol 3-phosphate (lysophosphatidic acid or LPA). Third, the enzyme 1-acyl-sn-glycerol-3-phosphate acyltransferase converts LPA into phosphatidic acid (PA or 1,2-diacyl-sn-glycerol 3-phosphate) by esterifying an acyl-group to the sn-2 position of the glycerol backbone. PA is then transferred to the inner mitochondrial membrane to continue cardiolipin synthesis. Fourth, magnesium-dependent phosphatidate cytidylyltransferase catalyzes the conversion of PA into CDP-diacylglycerol. Fifth, CDP-diacylglycerol--glycerol-3-phosphate 3-phosphatidyltransferase synthesizes phosphatidylglycerophosphate (PGP). Sixth, phosphatidylglycerophosphatase and protein-tyrosine phosphatase dephosphorylates PGP to form phosphatidylglycerol (PG). Last, cardiolipin synthase catalyzes the synthesis of cardiolipin by transferring a phosphatidyl group from a second CDP-diacylglycerol to PG.

Reactions
1. NADH + Dihydroxyacetone phosphate + Hydrogen Ion => NAD + Glycerol 3-phosphate; enzyme: Glycerol-3-phosphate dehydrogenase [NAD(+)], cytoplasmic (gpdh-2)
2. Palmityl-CoA + Glycerol 3-phosphate => Coenzyme A + LPA(16:0/0:0); enzyme: Probable glycerol-3-phosphate acyltransferase, mitochondrial (acl-6)
3. Stearoyl-CoA + LPA(16:0/0:0) => Coenzyme A + PA(16:0/18:0); enzyme: Putative 1-acyl-sn-glycerol-3-phosphate acyltransferase acl-1 (acl-1)
4. Transport: PA(16:0/18:0) [Mitochondrial Outer Membrane] => PA(16:0/18:0) [Mitochondrial Inner Membrane]
5. Cytidine triphosphate + PA(16:0/18:0) => CDP-DG(16:0/18:0) + Pyrophosphate; enzyme: Phosphatidate cytidylyltransferase (cdgs-1); EC 2.7.7.41
6. CDP-DG(16:0/18:0) + Glycerol 3-phosphate => Cytidine monophosphate + PGP(16:0/18:0); enzyme: CDP-diacylglycerol--glycerol-3-phosphate 3-phosphatidyltransferase (pgs-1); EC 2.7.8.5
7. Water + PGP(16:0/18:0) => PG(16:0/18:0) + Phosphate; enzyme: Uncharacterized protein (F13D11.3)
8. CDP-DG(18:2(9Z,12Z)/18:2(9Z,12Z)) + PG(16:0/18:0) => Cytidine monophosphate + CL(16:0/18:0/18:2(9Z,12Z)/18:2(9Z,12Z)); enzyme: Probable cardiolipin synthase (CMP-forming) (crls-1)

Linked pathways
Glycolysis via Dihydroxyacetone phosphate

Proteins
Probable glycerol-3-phosphate dehydrogenase 2 (gpdh-2, P34517); Probable cardiolipin synthase (CMP-forming) (crls-1, O01916); Uncharacterized protein (F13D11.3, Q19388); CDP-diacylglycerol--glycerol-3-phosphate 3-phosphatidyltransferase (pgs-1, Q9BL79); Phosphatidate cytidylyltransferase (cdgs-1, P53439); Putative 1-acyl-sn-glycerol-3-phosphate acyltransferase acl-1 (acl-1, Q93841); Probable glycerol-3-phosphate acyltransferase, mitochondrial (acl-6, Q22949)

Metabolites
CDP-DG(16:0/18:0); CDP-DG(18:2(9Z,12Z)/18:2(9Z,12Z)); CL(16:0/18:0/18:2(9Z,12Z)/18:2(9Z,12Z)); Coenzyme A; Cytidine monophosphate; Cytidine triphosphate; Dihydroxyacetone phosphate; Glycerol 3-phosphate; Hydrogen Ion; LPA(16:0/0:0); NAD; NADH; PA(16:0/18:0); PG(16:0/18:0); PGP(16:0/18:0); Palmityl-CoA; Phosphate; Pyrophosphate; Stearoyl-CoA; Water